Parabacteroides distasonis ATCC 8503 (medlocklab/iterative_pfba): D-Glutamine and D-glutamate metabolism
Organism: Parabacteroides distasonis ATCC 8503
4 reactions and 3 genes.
The model file names no subsystems; reactions are grouped by the subsystem or pathway that their identifiers have in BiGG, VMH, KEGG or MetaCyc, so a group may be only a fragment of its pathway.

reaction | equation | compartment | EC | gene rule | PMID
rxn00193_c: glutamate racemase | L-Glutamate <-> D-Glutamate | cytosol | 5.1.1.3 | 435591_._13_._peg_._3660 or 435591_._13_._peg_._318 | -
rxn01157_c: D-glutamate hydro-lyase (cyclizing; 5-oxo-D-proline-forming) | D-Glutamate <-> H2O + 5-Oxo-D-proline | cytosol | 4.2.1.48 | 435591_._13_._peg_._1360 | -
rxn02008_c: UDP-N-acetylmuramoyl-L-alanine:D-glutamate ligase(ADP-forming) | UDP-N-acetylmuramoyl-L-alanine + ATP + D-Glutamate -> Phosphate + UDP-N-acetylmuramoyl-L-alanyl-D-glutamate + H+ + ADP | cytosol | 6.3.2.9 | - | -
rxn02286_c: UDP-N-acetylmuramate:L-alanine ligase (ADP-forming) | L-Alanine + ATP + UDP-MurNAc -> Phosphate + UDP-N-acetylmuramoyl-L-alanine + H+ + ADP | cytosol | 6.3.2.8 | - | -

Genes: 435591_._13_._peg_._1360, 435591_._13_._peg_._3660, 435591_._13_._peg_._318